Sulfur metabolism in an organism or community that the file does not name
Subsystem of Model Exported from COBRA Toolbox (duartetorreserick/Genome-scale_metabolic_reconstruction), a genome-scale metabolic model of an organism or community that the file does not name. It holds 3 reactions and 8 genes.
The model file names no subsystems; reactions are grouped by the subsystem or pathway that their identifiers have in BiGG, VMH, KEGG or MetaCyc, so a group may be only a fragment of its pathway.

1. Adenylylsulfate sulfohydrolase, EC 3.6.2.1
   H2O + adenosine 5'-phosphosulfate → 2 H+ + AMP + sulfate  (cytosol)
   Genes: G_PHVUL.010G073200 [PHVUL.010G073200] or G_PHVUL.010G073400 [PHVUL.010G073400] or G_PHVUL.009G240300 [PHVUL.009G240300] or G_PHVUL.008G134700 [PHVUL.008G134700] or G_PHVUL.004G053100 [PHVUL.004G053100] or G_PHVUL.002G062701 [PHVUL.002G062701]

2. Sulfur:oxygen oxidoreductase, EC 1.13.11.18
   H2O + oxygen + S-sulfanylglutathione → 2 H+ + glutathione + sulfite  (cytosol)
   Genes: G_PHVUL.005G062700 [PHVUL.005G062700]

3. 1.8.4.9-RXN
   2 glutathione + adenosine 5'-phosphosulfate → 2 H+ + AMP + sulfite + glutathione disulfide  (cytosol)
   Genes: G_PHVUL.006G149200 [PHVUL.006G149200]